Terpenoid backbone biosynthesis in an organism or community that the file does not name
Subsystem of bin49.fa_assembly.RAST.mdl (vicru93/Community-scale-metabolic-modelling-in-AD), a genome-scale metabolic model of an organism or community that the file does not name. It holds 12 reactions and 15 genes.
The model file names no subsystems; reactions are grouped by the subsystem or pathway that their identifiers have in BiGG, VMH, KEGG or MetaCyc, so a group may be only a fragment of its pathway.

1. (R)-Mevalonate:NADP+ oxidoreductase (CoA acylating) (rxn01501_c0), EC 1.1.1.34
   2 NADPH + 2 H+ + HMG-CoA → 2 NADP + CoA + Mevalonic acid  (cytosol)
   Genes: bin49.fa_assembly.RAST.CDS.1785 and bin49.fa_assembly.RAST.CDS.1785_mRNA

2. ATP:(R)-mevalonate 5-phosphotransferase (rxn01607_c0), EC 2.7.1.36
   ATP + Mevalonic acid → ADP + H+ + 5-phosphomevalonate  (cytosol)
   Genes: bin49.fa_assembly.RAST.CDS.2094 and bin49.fa_assembly.RAST.CDS.2094_mRNA

3. ATP:(R)-5-phosphomevalonate phosphotransferase (rxn02322_c0), EC 2.7.4.2
   ATP + H+ + 5-phosphomevalonate → ADP + 5-diphosphomevalonate  (cytosol)

4. ATP:(R)-5-diphosphomevalonate carboxy-lyase (adding ATP; isopentenyl-diphosphate-forming) (rxn00829_c0), EC 4.1.1.33
   5-diphosphomevalonate + ATP → ADP + Phosphate + CO2 + Isopentenyldiphosphate  (cytosol)

5. trans,trans-Farnesyl-diphosphate:isopentenyl-diphosphate farnesyltranstransferase (rxn01486_c0), EC 2.5.1.29
   Isopentenyldiphosphate + Farnesyldiphosphate → PPi + H+ + Geranylgeranyl diphosphate  (cytosol)
   Genes: bin49.fa_assembly.RAST.CDS.2453_mRNA and bin49.fa_assembly.RAST.CDS.2453

6. Isopentenyl-diphosphate delta3-delta2-isomerase (rxn00830_c0), EC 5.3.3.2
   Isopentenyldiphosphate ⇌ DMAPP  (cytosol)
   Genes: bin49.fa_assembly.RAST.CDS.2092 and bin49.fa_assembly.RAST.CDS.2092_mRNA

7. Dimethylallyl-diphosphate:isopentenyl-diphosphate (rxn01213_c0), EC 2.5.1.1
   Isopentenyldiphosphate + DMAPP → PPi + H+ + Geranyldiphosphate  (cytosol)
   Genes: bin49.fa_assembly.RAST.CDS.1591

8. Geranyl-diphosphate:isopentenyl-diphosphate geranyltrans-transferase (rxn01466_c0), EC 2.5.1.10
   Isopentenyldiphosphate + Geranyldiphosphate → PPi + H+ + Farnesyldiphosphate  (cytosol)
   Genes: bin49.fa_assembly.RAST.CDS.1591

9. (2E,6E)-farnesyl-diphosphate:isopentenyl-diphosphate farnesyltranstransferase (adding 5 isopentenyl units) (rxn09037_c0), EC 2.5.1.90
   5 Isopentenyldiphosphate + Farnesyldiphosphate → 5 PPi + 5 H+ + Farnesylfarnesylgeraniol  (cytosol)
   Genes: bin49.fa_assembly.RAST.CDS.1591

10. isopentenyl phosphate kinase (rxn20839_c0), EC 2.7.4.-, 2.7.4.26
   ATP + H+ + Isopentenyl phosphate ⇌ ADP + Isopentenyldiphosphate  (cytosol)
   Genes: bin49.fa_assembly.RAST.CDS.2093_mRNA and bin49.fa_assembly.RAST.CDS.2093

11. 2-Phospho-4-(cytidine 5'-diphospho)-2-C-methyl-D-erythritol CMP-lyase (cyclizing) (rxn03910_c0), EC 4.6.1.12
   2-phospho-4--cytidine5-diphospho-2-C-methyl-D-erythritol ⇌ CMP + 2-C-methyl-D-erythritol2-4-cyclodiphosphate  (cytosol)
   Genes: bin49.fa_assembly.RAST.CDS.1516_mRNA and bin49.fa_assembly.RAST.CDS.1516

12. CTP: 2-C-Methyl-D-erythritol 4-phosphate cytidylyltransferase (rxn03907_c0), EC 2.7.7.60
   CTP + 2-C-methyl-D-erythritol4-phosphate → PPi + 4--cytidine5-diphospho-2-C-methyl-D-erythritol  (cytosol)
   Genes: bin49.fa_assembly.RAST.CDS.1515 and bin49.fa_assembly.RAST.CDS.1515_mRNA

Genes: bin49.fa_assembly.RAST.CDS.2453_mRNA, bin49.fa_assembly.RAST.CDS.2453, bin49.fa_assembly.RAST.CDS.2092, bin49.fa_assembly.RAST.CDS.2092_mRNA, bin49.fa_assembly.RAST.CDS.1785, bin49.fa_assembly.RAST.CDS.1785_mRNA, bin49.fa_assembly.RAST.CDS.1516_mRNA, bin49.fa_assembly.RAST.CDS.1516, bin49.fa_assembly.RAST.CDS.2094, bin49.fa_assembly.RAST.CDS.2094_mRNA, bin49.fa_assembly.RAST.CDS.1515, bin49.fa_assembly.RAST.CDS.1515_mRNA, bin49.fa_assembly.RAST.CDS.1591, bin49.fa_assembly.RAST.CDS.2093_mRNA, bin49.fa_assembly.RAST.CDS.2093